Phenylalanine, tyrosine and tryptophan biosynthesis in Saccharomyces cerevisiae S288C
Subsystem of The Consensus Genome-Scale Metabolic Model of Yeast (hongzhonglu/digital_cell_course), a genome-scale metabolic model of Saccharomyces cerevisiae S288C. It holds 20 reactions and 14 genes.

- D-erythrose 4-phosphate + H2O + phosphoenolpyruvate => 7-phospho-2-dehydro-3-deoxy-D-arabino-heptonic acid + phosphate in the mitochondrion. 2-deoxy-D-arabino-heptulosonate 7-phosphate synthetase (EC 2.5.1.54), encoded by ARO3 [YDR035W] or ARO4 [YBR249C].
- D-erythrose 4-phosphate + H2O + phosphoenolpyruvate => 7-phospho-2-dehydro-3-deoxy-D-arabino-heptonic acid + phosphate in the cytoplasm. 3-deoxy-D-arabino-heptulosonate 7-phosphate synthetase (EC 2.5.1.54), encoded by ARO4 [YBR249C] or ARO3 [YDR035W]. PMID 2880280.
- 7-phospho-2-dehydro-3-deoxy-D-arabino-heptonic acid => 3-dehydroquinate + phosphate in the cytoplasm. 3-dehydroquinate synthase (EC 1.1.1.25, 2.5.1.19, 2.7.1.71, 4.2.1.10, 4.2.3.4), encoded by ARO1 [YDR127W]. PMID 6355828.
- 3-dehydroquinate => 3-dehydroshikimate + H2O in the cytoplasm. 3-dehydroquinate dehydratase (EC 1.1.1.25, 2.5.1.19, 2.7.1.71, 4.2.1.10, 4.2.3.4), encoded by ARO1 [YDR127W].
- 3-dehydroshikimate + H+ + NADPH => NADP(+) + shikimate in the cytoplasm. shikimate dehydrogenase (EC 1.1.1.25, 2.5.1.19, 2.7.1.71, 4.2.1.10, 4.2.3.4), encoded by ARO1 [YDR127W]. PMID 6355828.
- NADP(+) + prephenate => 3-(4-hydroxyphenyl)pyruvate + CO2 + NADPH in the cytoplasm. prephenate dehydrogenase (NADP) (EC 1.3.1.13), encoded by TYR1 [YBR166C]. PMID 2697638.
- 3-(4-hydroxyphenyl)pyruvate + L-alanine <=> L-tyrosine + pyruvate in the cytoplasm. tyrosine transaminase (EC 2.6.1.57, 2.6.1.7), encoded by ARO9 [YHR137W]. PMID 9491082, 9491083.
- L-phenylalanine + pyruvate <=> keto-phenylpyruvate + L-alanine in the cytoplasm. phenylalanine transaminase (EC 2.6.1.58, 2.6.1.7), encoded by ARO9 [YHR137W]. PMID 9491082, 9491083. MetaNetX ID curated (PR #220) | KEGG ID curated (PR #220)
- 2-oxoglutarate + L-phenylalanine <=> keto-phenylpyruvate + L-glutamate in the cytoplasm. phenylalanine transaminase (EC 2.6.1.39, 2.6.1.57), encoded by ARO8 [YGL202W]. PMID 9491082, 9491083. MetaNetX ID curated (PR #220)
- keto-phenylpyruvate + L-tryptophan => indole-3-pyruvate + L-phenylalanine in the cytoplasm. tryptophan transaminase (EC 2.6.1.57, 2.6.1.7), encoded by ARO9 [YHR137W]. PMID 9491082, 9491083.
- ATP + shikimate => 3-phosphoshikimic acid + ADP + H+ in the cytoplasm. shikimate kinase (EC 1.1.1.25, 2.5.1.19, 2.7.1.71, 4.2.1.10, 4.2.3.4), encoded by ARO1 [YDR127W]. PMID 6355828.
- 3-phosphoshikimic acid + phosphoenolpyruvate => 5-O-(1-carboxyvinyl)-3-phosphoshikimic acid + phosphate in the cytoplasm. 3-phosphoshikimate 1-carboxyvinyltransferase (EC 1.1.1.25, 2.5.1.19, 2.7.1.71, 4.2.1.10, 4.2.3.4), encoded by ARO1 [YDR127W]. PMID 6355828.
- 5-O-(1-carboxyvinyl)-3-phosphoshikimic acid => chorismate + phosphate in the cytoplasm. chorismate synthase (EC 4.2.3.5), encoded by ARO2 [YGL148W]. PMID 8971708.
- chorismate + L-glutamine => anthranilate + H+ + L-glutamate + pyruvate in the cytoplasm. anthranilate synthase (EC 4.1.3.27), encoded by TRP2 [YER090W] and TRP3 [YKL211C]. PMID 8001582.
- anthranilate + PRPP => diphosphate + N-(5-phospho-beta-D-ribosyl)anthranilate in the cytoplasm. anthranilate phosphoribosyltransferase (EC 2.4.2.18), encoded by TRP4 [YDR354W].
- N-(5-phospho-beta-D-ribosyl)anthranilate => 1-(2-carboxyphenylamino)-1-deoxy-D-ribulose 5-phosphate in the cytoplasm. phosphoribosylanthranilate isomerase (EC 5.3.1.24), encoded by TRP1 [YDR007W]. PMID 348687.
- 1-(2-carboxyphenylamino)-1-deoxy-D-ribulose 5-phosphate + H+ => 1-C-(indol-3-yl)glycerol 3-phosphate + CO2 + H2O in the cytoplasm. indole-3-glycerol-phosphate synthase (EC 4.1.1.48, 4.1.3.27), encoded by TRP3 [YKL211C]. PMID 6323449.
- 1-C-(indol-3-yl)glycerol 3-phosphate + L-serine => glyceraldehyde 3-phosphate + H2O + L-tryptophan in the cytoplasm. tryptophan synthase (indoleglycerol phosphate) (EC 4.2.1.20), encoded by TRP5 [YGL026C]. PMID 6342605.
- chorismate => prephenate in the cytoplasm. chorismate mutase (EC 5.4.99.5), encoded by ARO7 [YPR060C]. PMID 3027508.
- H+ + prephenate => CO2 + H2O + keto-phenylpyruvate in the cytoplasm. prephenate dehydratase (EC 4.2.1.51), encoded by PHA2 [YNL316C]. PMID 7502583. MetaNetX ID curated (PR #220)